Pentose phosphate pathway in an organism or community that the file does not name
Subsystem of lane122s000524_shovill (franciscozorrilla/soil_auxo), a genome-scale metabolic model of an organism or community that the file does not name. It holds 11 reactions and 11 genes.
The model file names no subsystems; reactions are grouped by the subsystem or pathway that their identifiers have in BiGG, VMH, KEGG or MetaCyc, so a group may be only a fragment of its pathway.

- 2-Dehydro-3-deoxy-D-gluconate 6-phosphate => Glyceraldehyde 3-phosphate + Pyruvate in the cytosol. 2-dehydro-3-deoxy-phosphogluconate aldolase (EC 4.1.2.14, 4.1.2.55), no gene assigned. Rhea 17089, 17090; KEGG R05605; MetaNetX MNXR97897.
- Glyceraldehyde 3-phosphate + Sedoheptulose 7-phosphate <=> D-Erythrose 4-phosphate + D-Fructose 6-phosphate in the cytosol. Transaldolase (EC 2.2.1.2), encoded by contig00003_332 or contig00009_134. Rhea 17053, 17054; KEGG R01827; MetaNetX MNXR104715.
- Sedoheptulose 1,7-bisphosphate <=> Dihydroxyacetone phosphate + D-Erythrose 4-phosphate in the cytosol. Sedoheptulose 1,7-bisphosphate D-glyceraldehyde-3-phosphate-lyase (EC 4.1.2.13), encoded by contig00006_163. Rhea 30167, 30168; KEGG R01829; MetaNetX MNXR99461.
- D-Erythrose 4-phosphate + D-Xylulose 5-phosphate <=> D-Fructose 6-phosphate + Glyceraldehyde 3-phosphate in the cytosol. Transketolase (EC 2.2.1.1), encoded by contig00003_35. Rhea 27626, 27627; KEGG R01830; MetaNetX MNXR104869.
- Alpha-D-Ribose 5-phosphate + D-Xylulose 5-phosphate <=> Glyceraldehyde 3-phosphate + Sedoheptulose 7-phosphate in the cytosol. Transketolase (EC 2.2.1.1), encoded by contig00003_35. MetaNetX MNXR104868.
- D-Glucose 6-phosphate + NADP+ <=> 6-phospho-D-glucono-1,5-lactone + H+ + NADPH in the cytosol. Glucose 6-phosphate dehydrogenase (EC 1.1.1.363, 1.1.1.49), encoded by contig00003_330. Rhea 15841, 15842; KEGG R00835; MetaNetX MNXR99907.
- 6-phospho-D-glucono-1,5-lactone + H2O => 6-Phospho-D-gluconate + H+ in the cytosol. 6-phosphogluconolactonase (EC 3.1.1.31), encoded by contig00003_334. Rhea 12556, 12557; KEGG R02035; MetaNetX MNXR102539.
- 6-Phospho-D-gluconate + NADP+ => CO2 + NADPH + D-Ribulose 5-phosphate in the cytosol. Phosphogluconate dehydrogenase (EC 1.1.1.351, 1.1.1.44), encoded by contig00001_805. Rhea 10116, 10117; KEGG R01528; MetaNetX MNXR100389.
- D-Ribulose 5-phosphate <=> D-Xylulose 5-phosphate in the cytosol. Ribulose 5-phosphate 3-epimerase (EC 5.1.3.1), encoded by contig00002_105. Rhea 13677, 13678; KEGG R01529; MetaNetX MNXR104083.
- Alpha-D-Ribose 5-phosphate <=> D-Ribulose 5-phosphate in the cytosol. Ribose-5-phosphate isomerase (EC 5.3.1.6), encoded by contig00004_200 or contig00007_172. MetaNetX MNXR104084.
- D-Glucose 6-phosphate <=> Beta D glucose 6 phosphate in the cytosol. Glucose 6 phosphate isomerase (EC 5.1.3.15, 5.3.1.9), encoded by contig00008_250. MetaNetX MNXR99909.